1263019.0 (lanl/friendlyNets): Pyrimidine metabolism
Organism: Firmicutes bacterium CAG:341
45 reactions and 28 genes.
The model file names no subsystems; reactions are grouped by the subsystem or pathway that their identifiers have in BiGG, VMH, KEGG or MetaCyc, so a group may be only a fragment of its pathway.

1. ATP:CMP phosphotransferase, EC 2.7.4.14, 2.7.4.25
   ATP + CMP + H+ ⇌ ADP + CDP  (cytosol)
   Genes: CDD62891.1 or CDD63208.1 or CDD64774.1

2. 2'-Deoxycytidine diphosphate:oxidized-thioredoxin 2'-oxidoreductase, EC 1.17.4.1
   CDP + trdrd → H2O + dCDP + trdox  (cytosol)

3. ATP:dCMP phosphotransferase, EC 2.7.4.14, 2.7.4.25
   dCMP + ATP + H+ ⇌ dCDP + ADP  (cytosol)
   Genes: CDD62891.1 or CDD63208.1 or CDD64774.1

4. dCTP:cytidine 5'-phosphotransferase, EC 2.7.1.48
   dCTP + Cytidine ⇌ CMP + H+ + dCDP  (cytosol)
   Genes: CDD65012.1

5. dCTP:uridine 5'-phosphotransferase, EC 2.7.1.48
   Uridine + dCTP ⇌ H+ + UMP + dCDP  (cytosol)
   Genes: CDD65012.1

6. dATP:uridine 5'-phosphotransferase, EC 2.7.1.48
   dATP + Uridine ⇌ dADP + H+ + UMP  (cytosol)
   Genes: CDD65012.1

7. dGTP:uridine 5'-phosphotransferase, EC 2.7.1.48
   dGTP + Uridine ⇌ H+ + UMP + dGDP  (cytosol)
   Genes: CDD65012.1

8. ATP:UMP phosphotransferase, EC 2.7.4.14, 2.7.4.22, 2.7.4.4
   ATP + H+ + UMP ⇌ ADP + UDP  (cytosol)
   Genes: CDD64003.1

9. dUTP:uridine 5'-phosphotransferase, EC 2.7.1.48
   Uridine + dUTP ⇌ H+ + UMP + dUDP  (cytosol)
   Genes: CDD65012.1

10. dUTP:cytidine 5'-phosphotransferase, EC 2.7.1.48
   dUTP + Cytidine ⇌ dUDP + CMP + H+  (cytosol)
   Genes: CDD65012.1

11. ATP:dUMP phosphotransferase, EC 2.7.4.4, 2.7.4.9
   ATP + H+ + dUMP ⇌ ADP + dUDP  (cytosol)
   Genes: CDD65281.1

12. dGTP:cytidine 5'-phosphotransferase, EC 2.7.1.48
   dGTP + Cytidine ⇌ CMP + H+ + dGDP  (cytosol)
   Genes: CDD65012.1

13. dATP:cytidine 5'-phosphotransferase, EC 2.7.1.48
   dATP + Cytidine ⇌ CMP + H+ + dADP  (cytosol)
   Genes: CDD65012.1

14. NADPH:oxidized-thioredoxin oxidoreductase, EC 1.6.4.5, 1.8.1.9
   NADPH + H+ + trdox ⇌ NADP + trdrd  (cytosol)
   Genes: CDD65521.1

15. 2'-Deoxyuridine 5'-triphosphate:oxydized-thioredoxin 2'-oxidoreductase, EC 1.17.4.2
   trdrd + CTP → trdox + H2O + dCTP  (cytosol)
   Genes: CDD62978.1

16. 2'-Deoxyuridine 5'-triphosphate:oxydized-thioredoxin 2'-oxidoreductase, EC 1.17.4.2
   UTP + trdrd → H2O + dUTP + trdox  (cytosol)
   Genes: CDD62978.1

17. dUTP nucleotidohydrolase, EC 3.6.1.19, 3.6.1.23
   H2O + dUTP → PPi + 2 H+ + dUMP  (cytosol)
   Genes: CDD63831.1

18. 5,10-Methylenetetrahydrofolate:dUMP C-methyltransferase, EC 2.1.1.45
   5-10-Methylenetetrahydrofolate + dUMP → dTMP + Dihydrofolate  (cytosol)
   Genes: CDD63561.1

19. ATP:dTMP phosphotransferase, EC 2.7.4.12, 2.7.4.13, 2.7.4.9
   dTMP + ATP + H+ ⇌ ADP + dTDP  (cytosol)
   Genes: CDD65281.1

20. ATP:dTDP phosphotransferase, EC 2.7.4.6
   ATP + dTDP → ADP + TTP  (cytosol)

21. dTTP:uridine 5'-phosphotransferase, EC 2.7.1.48
   Uridine + TTP → H+ + UMP + dTDP  (cytosol)
   Genes: CDD65012.1

22. dTTP:cytidine 5'-phosphotransferase, EC 2.7.1.48
   TTP + Cytidine → CMP + H+ + dTDP  (cytosol)
   Genes: CDD65012.1

23. ATP:CDP phosphotransferase, EC 2.7.4.6
   ATP + CDP → ADP + CTP  (cytosol)

24. CTP diphosphohydrolase (diphosphate-forming), EC 3.6.1.-, 3.6.1.65, 3.6.1.8
   H2O + CTP → PPi + CMP + 2 H+  (cytosol)
   Genes: CDD63967.1

25. dCMP aminohydrolase, EC 3.5.4.12
   H2O + H+ + dCMP → dUMP + NH3  (cytosol)
   Genes: CDD65061.1

26. (S)-Dihydroorotate amidohydrolase, EC 3.5.2.3
   S-Dihydroorotate + H2O ⇌ N-Carbamoyl-L-aspartate + H+  (cytosol)
   Genes: CDD63242.1

27. thymidine:phosphate deoxy-alpha-D-ribosyltransferase, EC 2.4.2.2, 2.4.2.4
   Thymidine + Phosphate ⇌ Thymine + deoxyribose-1-phosphate  (cytosol)
   Genes: CDD65003.1

28. deoxyuridine:orthophosphate 2-deoxy-D-ribosyltransferase, EC 2.4.2.1, 2.4.2.23, 2.4.2.3
   Phosphate + Deoxyuridine ⇌ Uracil + deoxyribose-1-phosphate  (cytosol)
   Genes: CDD65003.1 or CDD64390.1

29. uracil hydro-lyase (adding D-ribose 5-phosphate;pseudouridine-5'-phosphate-forming), EC 3.2.-.-, 4.2.1.70
   Uracil + ribose-5-phosphate → Pseudouridine 5'-phosphate + H2O  (cytosol)
   Genes: CDD62907.1

30. UMP:diphosphate phospho-alpha-D-ribosyltransferase, EC 2.4.2.9
   Uracil + PRPP → PPi + H+ + UMP  (cytosol)
   Genes: CDD65471.1

31. Uridine:phosphate alpha-D-ribosyltransferase, EC 2.4.2.2, 2.4.2.3
   Phosphate + Uridine ⇌ Uracil + Ribose 1-phosphate  (cytosol)
   Genes: CDD65003.1

32. Cytidine:orthophosphate alpha-D-ribosyltransferase, EC 2.4.2.2
   Phosphate + Cytidine ⇌ Cytosine + Ribose 1-phosphate  (cytosol)
   Genes: CDD65003.1

33. hydrogen-carbonate:L-glutamine amido-ligase (ADP-forming, carbamate-phosphorylating), EC 6.3.5.5
   H2O + 2 ATP + L-Glutamine + H2CO3 → 2 ADP + Phosphate + L-Glutamate + 2 H+ + Carbamoylphosphate  (cytosol)
   Genes: (CDD63238.1 or CDD62722.1) and (CDD62723.1 or CDD63240.1)

34. Carbamoyl-phosphate:L-aspartate carbamoyltransferase, EC 2.1.3.2
   L-Aspartate + Carbamoylphosphate → Phosphate + H+ + N-Carbamoyl-L-aspartate  (cytosol)
   Genes: CDD63233.1

35. (S)-dihydroorotate:NAD+ oxidoreductase, EC 1.3.1.14, 1.3.3.2
   NAD + S-Dihydroorotate ⇌ NADH + H+ + Orotate  (cytosol)
   Genes: CDD63237.1 or CDD63236.1

36. Orotidine-5'-phosphate:diphosphate phospho-alpha-D-ribosyl-transferase, EC 2.4.2.10
   Orotate + PRPP → PPi + H+ + Orotidylic acid  (cytosol)
   Genes: CDD63234.1

37. orotidine-5'-phosphate carboxy-lyase (UMP-forming), EC 4.1.1.23
   Orotidylic acid + H+ → UMP + CO2  (cytosol)
   Genes: CDD63235.1

38. Deoxycytidine aminohydrolase, EC 3.5.4.14, 3.5.4.5
   Deoxycytidine + H2O + H+ → Deoxyuridine + NH3  (cytosol)
   Genes: CDD65001.1

39. ATP:deoxyuridine 5'-phosphotransferase, EC 2.7.1.21
   ATP + Deoxyuridine → ADP + H+ + dUMP  (cytosol)

40. Cytidine aminohydrolase, EC 3.5.4.5
   H2O + H+ + Cytidine → NH3 + Uridine  (cytosol)
   Genes: CDD65001.1

41. UTP:uridine 5'-phosphotransferase, EC 2.7.1.48
   UTP + Uridine → UDP + H+ + UMP  (cytosol)
   Genes: CDD65012.1

42. ATP:UDP phosphotransferase, EC 2.7.4.6
   ATP + UDP → ADP + UTP  (cytosol)

43. Uridine triphosphate pyrophosphohydrolase, EC 3.6.1.19, 3.6.1.8
   H2O + UTP → PPi + 2 H+ + UMP  (cytosol)
   Genes: CDD63967.1

44. UTP:L-glutamine amido-ligase (ADP-forming), EC 6.3.4.2
   H2O + ATP + L-Glutamine + UTP → ADP + Phosphate + L-Glutamate + CTP + 2 H+  (cytosol)
   Genes: CDD63613.1

45. UTP:ammonia ligase(ADP-forming), EC 6.3.4.2
   ATP + NH3 + UTP → ADP + Phosphate + CTP + 2 H+  (cytosol)
   Genes: CDD63613.1

Genes: CDD62891.1, CDD63208.1, CDD64774.1, CDD65012.1, CDD62978.1, CDD63235.1, CDD65061.1, CDD63234.1, CDD63242.1, CDD63967.1, CDD65003.1, CDD62907.1, CDD65471.1, CDD63613.1, CDD63233.1, CDD63238.1, CDD62722.1, CDD62723.1, CDD63240.1, CDD63237.1, CDD63236.1, CDD65281.1, CDD65001.1, CDD64003.1, CDD64390.1, CDD63831.1, CDD65521.1, CDD63561.1